Generated by homology with MetaCyc database (JunGeng/Microbiota-D3): 3,6-anhydro-alpha-L-galactopyranose degradation
Organism: Fusobacterium mortiferum ATCC 9817
3 reactions and 4 genes.

1. 2-keto-3-deoxygluconate kinase;2-dehydro-3-deoxygluconokinase;2-keto-3-deoxy-gluconate kinase;2-dehydro-3-deoxy-D-gluconate kinase;2-dehydro-3-deoxygluconate kinase (DEOXYGLUCONOKIN-RXN), EC 2.7.1.178, 2.7.1.45
   2-dehydro-3-deoxy-D-gluconate + ATP → 2-dehydro-3-deoxy-D-gluconate 6-phosphate + ADP + H+  (system)
   Genes: C4N19_RS12145 [WP_005886807.1]

2. 2-dehydro-3-deoxy-D-gluconate-6-phosphate aldolase;2-keto-3-deoxygluconate 6-phosphate aldolase;2-dehydro-3-deoxy-phosphogluconate aldolase;2-dehydro-3-deoxy-D-gluconate-6-phosphate D-glyceraldehyde-3-phosphate-lyase (pyruvate-forming) (KDPGALDOL-RXN), EC 4.1.2.55, 4.1.2.14
   2-dehydro-3-deoxy-D-gluconate 6-phosphate → D-glyceraldehyde 3-phosphate + pyruvate  (system)
   Genes: dagF [WP_005885172.1] or C4N19_RS12140 [WP_005886809.1]

3. 2,5-didehydro-3-deoxy-L-galactonate 5-reductase;2-dehydro-3-deoxy-D-gluconate 5-dehydrogenase;2-keto-3-deoxy-D-gluconate dehydrogenase (1.1.1.127-RXN), EC 1.1.1.127
   2-dehydro-3-deoxy-D-gluconate + NAD+ ⇌ 3-deoxy-D-glycero-2,5-hexodiulosonate + NADH + H+  (system)
   Genes: kduD [WP_005883581.1] or kduD [WP_005886842.1]